GCA_003315195.1 (dienerlab/2026_strain_course), a genome-scale metabolic model of an organism or community that the file does not name: subsystems with one or two reactions (part 3 of 3)

2-aminophenol degradation
- H2O + NAD + 2-Aminomuconate semialdehyde ⇌ 3 H+ + NADH + o-Aminomuconate in the cytosol. 2-Aminomuconate semialdehyde:NAD+ 6-oxidoreductase (EC 1.2.1.32), encoded by QNRV01000001_1_62 or QNRV01000014_1_13 or QNRV01000023_1_28.
- H2O + NAD + 2-Hydroxy-5-methyl-cis,cis-muconic semialdehyde ⇌ 2 H+ + NADH + 2-Hydroxy-5-methyl-cis,cis-muconate in the cytosol. 2-hydroxy-5-methyl-cis,cis-muconic semialdehyde:NAD+ 6-oxidoreductase (EC 1.2.1.32), encoded by QNRV01000001_1_62 or QNRV01000014_1_13 or QNRV01000023_1_28.

anthranilate degradation II (aerobic)
- 2 H+ + 2 NADH + O2 + Anthranilyl-CoA → H2O + 2 NAD + 2-Amino-5-oxo-cyclohex-1-enecarboxy-CoA in the cytosol. anthranilyl-CoA,NADH:oxygen oxidoreductase (de-aromatizing) (EC 1.14.13.40), encoded by QNRV01000003_1_126.
- 2 H+ + 2 NADPH + O2 + Anthranilyl-CoA → H2O + 2 NADP + 2-Amino-5-oxo-cyclohex-1-enecarboxy-CoA in the cytosol. anthranilyl-CoA,NADH:oxygen oxidoreductase (de-aromatizing) (EC 1.14.13.40), encoded by QNRV01000003_1_126.

2-carboxy-1,4-naphthoquinol biosynthesis
- Succinylbenzoyl-CoA → CoA + 1-4-Dihydroxy-2-naphthoate in the cytosol. O-Succinylbenzoyl-CoA 1,4-dihydroxy-2-naphthoate-lyase (EC 4.1.3.36), encoded by QNRV01000024_1_3.
- H+ + Succinylbenzoyl-CoA → H2O + 1,4-Dihydroxy-2-naphthoyl-CoA in the cytosol. 4-(2-carboxyphenyl)-4-oxobutanoyl-CoA dehydratase (cyclizing) (EC 4.1.3.36), encoded by QNRV01000024_1_3.

2-aminoethylphosphonate degradation II
- Pyruvate + Ciliatine ⇌ L-Alanine + Phosphonoacetaldehyde in the cytosol. (2-Aminoethyl)phosphonate:pyruvate aminotransferase (EC 2.6.1.37), encoded by QNRV01000017_1_16.

2-aminoethylphosphonate biosynthesis
- Pyruvate + Ciliatine ⇌ L-Alanine + Phosphonoacetaldehyde in the cytosol. (2-Aminoethyl)phosphonate:pyruvate aminotransferase (EC 2.6.1.37), encoded by QNRV01000017_1_16.

L-serine biosynthesis I
- 2-Oxoglutarate + phosphoserine ⇌ L-Glutamate + 3-Phosphonooxypyruvate in the cytosol. 3-Phosphoserine:2-oxoglutarate aminotransferase (EC 2.6.1.52), encoded by QNRV01000013_1_45.
- 2-Oxoglutarate + 4-(Phosphonooxy)-threonine ⇌ L-Glutamate + 2-Oxo-3-hydroxy-4-phosphobutanoate in the cytosol. O-Phospho-4-hydroxy-L-threonine:2-oxoglutarate aminotransferase (EC 2.6.1.52), encoded by QNRV01000013_1_45.

L-arginine degradation II (AST pathway)
- 2-Oxoglutarate + N2-Succinyl-L-ornithine ⇌ L-Glutamate + N-Succinyl-L-glutamate 5-semialdehyde in the cytosol. N2-succinyl-L-ornithine:2-oxoglutarate 5-aminotransferase (EC 2.6.1.81), encoded by QNRV01000001_1_60.

trans-3-hydroxy-L-proline degradation
- trans-L-3-Hydroxyproline → H2O + 1-Pyrroline-2-carboxylate in the cytosol. trans-L-3-Hydroxyproline hydro-lyase (EC 4.2.1.77), encoded by QNRV01000015_1_46.

S-methyl-5-thio-alpha-D-ribose 1-phosphate degradation I
- methylthioribose-1-phosphate ⇌ methylthioribulose-1-phosphate in the cytosol. 5-Methylthio-5-deoxy-D-ribose-1-phosphate ketol-isomerase (EC 5.3.1.23), encoded by QNRV01000005_1_59.
- 5-Deoxyribose-1-phosphate ⇌ 5-deoxy-D-ribulose-1-phosphate-c0 in the cytosol. S-methyl-5-thioribose-1-phosphate isomerase (EC 5.3.1.23), encoded by QNRV01000005_1_59.

5'-deoxyadenosine degradation I
- methylthioribose-1-phosphate ⇌ methylthioribulose-1-phosphate in the cytosol. 5-Methylthio-5-deoxy-D-ribose-1-phosphate ketol-isomerase (EC 5.3.1.23), encoded by QNRV01000005_1_59.
- 5-Deoxyribose-1-phosphate ⇌ 5-deoxy-D-ribulose-1-phosphate-c0 in the cytosol. S-methyl-5-thioribose-1-phosphate isomerase (EC 5.3.1.23), encoded by QNRV01000005_1_59.

5'-deoxyadenosine degradation II
- methylthioribose-1-phosphate ⇌ methylthioribulose-1-phosphate in the cytosol. 5-Methylthio-5-deoxy-D-ribose-1-phosphate ketol-isomerase (EC 5.3.1.23), encoded by QNRV01000005_1_59.
- 5-Deoxyribose-1-phosphate ⇌ 5-deoxy-D-ribulose-1-phosphate-c0 in the cytosol. S-methyl-5-thioribose-1-phosphate isomerase (EC 5.3.1.23), encoded by QNRV01000005_1_59.

2-methylcitrate cycle II
- Methylisocitrate ⇌ H2O + cis-2-Methylaconitate in the cytosol. (2S,3R)-3-Hydroxybutane-1,2,3-tricarboxylate hydro-lyase (EC 4.2.1.99), encoded by QNRV01000012_1_10.

2-methylcitrate cycle I
- Methylisocitrate ⇌ H2O + cis-2-Methylaconitate in the cytosol. (2S,3R)-3-Hydroxybutane-1,2,3-tricarboxylate hydro-lyase (EC 4.2.1.99), encoded by QNRV01000012_1_10.

Kdo transfer to lipid IVA I
- CMP-KDO + Lipid IV(A) → H+ + CMP + KDO-lipid IV(A) in the cytosol. CMP-3-deoxy-D-manno-oct-2-ulosonate:lipid IVA 3-deoxy-D-manno-oct-2-ulosonate transferase (EC 2.4.99.12), encoded by QNRV01000005_1_24.
- CMP-KDO + KDO-lipid IV(A) → H+ + CMP + kdo2-lipid iva in the cytosol. CMP-3-deoxy-D-manno-oct-2-ulosonate:(KDO)-lipid IVA 3-deoxy-D-manno-oct-2-ulosonate transferase (EC 2.4.99.13), encoded by QNRV01000005_1_24.

Kdo transfer to lipid IVA II
- CMP-KDO + Lipid IV(A) → H+ + CMP + KDO-lipid IV(A) in the cytosol. CMP-3-deoxy-D-manno-oct-2-ulosonate:lipid IVA 3-deoxy-D-manno-oct-2-ulosonate transferase (EC 2.4.99.12), encoded by QNRV01000005_1_24.

Kdo transfer to lipid IVA (P. putida)
- CMP-KDO + Lipid IV(A) → H+ + CMP + KDO-lipid IV(A) in the cytosol. CMP-3-deoxy-D-manno-oct-2-ulosonate:lipid IVA 3-deoxy-D-manno-oct-2-ulosonate transferase (EC 2.4.99.12), encoded by QNRV01000005_1_24.
- CMP-KDO + KDO-lipid IV(A) → H+ + CMP + kdo2-lipid iva in the cytosol. CMP-3-deoxy-D-manno-oct-2-ulosonate:(KDO)-lipid IVA 3-deoxy-D-manno-oct-2-ulosonate transferase (EC 2.4.99.13), encoded by QNRV01000005_1_24.

Kdo transfer to lipid IVA (P. gingivalis)
- CMP-KDO + Lipid IV(A) → H+ + CMP + KDO-lipid IV(A) in the cytosol. CMP-3-deoxy-D-manno-oct-2-ulosonate:lipid IVA 3-deoxy-D-manno-oct-2-ulosonate transferase (EC 2.4.99.12), encoded by QNRV01000005_1_24.
- CMP-KDO + KDO-lipid IV(A) → H+ + CMP + kdo2-lipid iva in the cytosol. CMP-3-deoxy-D-manno-oct-2-ulosonate:(KDO)-lipid IVA 3-deoxy-D-manno-oct-2-ulosonate transferase (EC 2.4.99.13), encoded by QNRV01000005_1_24.

Kdo transfer to lipid IVA (generic)
- CMP-KDO + Lipid IV(A) → H+ + CMP + KDO-lipid IV(A) in the cytosol. CMP-3-deoxy-D-manno-oct-2-ulosonate:lipid IVA 3-deoxy-D-manno-oct-2-ulosonate transferase (EC 2.4.99.12), encoded by QNRV01000005_1_24.
- CMP-KDO + KDO-lipid IV(A) → H+ + CMP + kdo2-lipid iva in the cytosol. CMP-3-deoxy-D-manno-oct-2-ulosonate:(KDO)-lipid IVA 3-deoxy-D-manno-oct-2-ulosonate transferase (EC 2.4.99.13), encoded by QNRV01000005_1_24.

Kdo transfer to lipid IVA (Vibrio cholerae serogroup O1 El Tor)
- CMP-KDO + Lipid IV(A) → H+ + CMP + KDO-lipid IV(A) in the cytosol. CMP-3-deoxy-D-manno-oct-2-ulosonate:lipid IVA 3-deoxy-D-manno-oct-2-ulosonate transferase (EC 2.4.99.12), encoded by QNRV01000005_1_24.

Kdo transfer to lipid IVA (Brucella)
- CMP-KDO + Lipid IV(A) → H+ + CMP + KDO-lipid IV(A) in the cytosol. CMP-3-deoxy-D-manno-oct-2-ulosonate:lipid IVA 3-deoxy-D-manno-oct-2-ulosonate transferase (EC 2.4.99.12), encoded by QNRV01000005_1_24.
- CMP-KDO + KDO-lipid IV(A) → H+ + CMP + kdo2-lipid iva in the cytosol. CMP-3-deoxy-D-manno-oct-2-ulosonate:(KDO)-lipid IVA 3-deoxy-D-manno-oct-2-ulosonate transferase (EC 2.4.99.13), encoded by QNRV01000005_1_24.

Kdo transfer to lipid IVA (H. pylori)
- CMP-KDO + Lipid IV(A) → H+ + CMP + KDO-lipid IV(A) in the cytosol. CMP-3-deoxy-D-manno-oct-2-ulosonate:lipid IVA 3-deoxy-D-manno-oct-2-ulosonate transferase (EC 2.4.99.12), encoded by QNRV01000005_1_24.
- CMP-KDO + KDO-lipid IV(A) → H+ + CMP + kdo2-lipid iva in the cytosol. CMP-3-deoxy-D-manno-oct-2-ulosonate:(KDO)-lipid IVA 3-deoxy-D-manno-oct-2-ulosonate transferase (EC 2.4.99.13), encoded by QNRV01000005_1_24.

(5R)-carbapenem carboxylate biosynthesis
- 2 H+ + NADH + 4-Hydroxy-L-glutamate ⇌ H2O + NAD + L-4-Hydroxyglutamatesemialdehyde in the cytosol. L-erythro-4-Hydroxyglutamate:NAD+ oxidoreductase (EC 1.2.1.88), encoded by QNRV01000001_1_62 or QNRV01000014_1_13 or QNRV01000023_1_28.

proline to cytochrome bo oxidase electron transfer
- 2 H+ + NADH + 4-Hydroxy-L-glutamate ⇌ H2O + NAD + L-4-Hydroxyglutamatesemialdehyde in the cytosol. L-erythro-4-Hydroxyglutamate:NAD+ oxidoreductase (EC 1.2.1.88), encoded by QNRV01000001_1_62 or QNRV01000014_1_13 or QNRV01000023_1_28.
- 5 H+ [cytosol] + O2 [cytosol] + 2 Ubiquinol-8 [cytosol] → 2 H2O [cytosol] + 5 H+ [extracellular space] + 2 Ubiquinone-8 [cytosol]. ubiquinol oxidase (H+-transporting) (EC 7.1.1.3), encoded by QNRV01000002_1_114 and QNRV01000002_1_115.

cyclohexanol degradation
- H2O + NADP + 6-Oxohexanoate ⇌ 2 H+ + NADPH + Adipate in the cytosol. 6-Oxohexanoate:NADP oxidoreductase (EC 1.2.1.4), encoded by QNRV01000001_1_62 or QNRV01000014_1_13 or QNRV01000023_1_28.

nylon-6 oligomer degradation
- H2O + NADP + 6-Oxohexanoate ⇌ 2 H+ + NADPH + Adipate in the cytosol. 6-Oxohexanoate:NADP oxidoreductase (EC 1.2.1.4), encoded by QNRV01000001_1_62 or QNRV01000014_1_13 or QNRV01000023_1_28.

4-toluenesulfonate degradation I
- NAD + 4-Sulfobenzyl alcohol ⇌ H+ + NADH + 4-Sulfobenzaldehyde in the cytosol. 4-(hydroxymethyl)benzenesulfonate:NAD+ oxidoreductase (EC 1.1.1.257), encoded by QNRV01000001_1_62.
- H2O + NAD + 4-Sulfobenzaldehyde ⇌ 2 H+ + NADH + 4-Sulfobenzoate in the cytosol. 4-formylbenzenesulfonate:NAD+ oxidoreductase (EC 1.2.1.62), encoded by QNRV01000001_1_62.

conversion of succinate to propanoate
- Methylmalonyl-CoA → CO2 + Propionyl-CoA in the cytosol. Methylmalonyl-CoA carboxy-lyase (EC 4.1.1.9), encoded by QNRV01000003_1_64 or QNRV01000004_1_17 or QNRV01000045_1_9.
- H+ + L-methylmalonyl-CoA → CO2 + Propionyl-CoA in the cytosol. methylmalonyl-CoA carboxy-lyase (EC 4.1.1.9), encoded by QNRV01000003_1_64 or QNRV01000004_1_17 or QNRV01000045_1_9.

4-aminobenzoate biosynthesis II
- ADC → H+ + Pyruvate + ABEE in the cytosol. 4-amino-4-deoxychorismate pyruvate-lyase (EC 4.1.3.38), encoded by QNRV01000017_1_35.

benzoyl-CoA degradation III (anaerobic)
- H2O + 2-Oxocyclohexane-1-carbonyl-CoA → 2 H+ + Pimeloyl-CoA in the cytosol. rxn03871 (EC 3.1.2.-), encoded by QNRV01000024_1_3.

D-galactarate degradation I
- D-Mucic acid → H2O + 5-Dehydro-4-deoxy-D-glucarate in the cytosol. galactarate hydro-lyase (5-dehydro-4-deoxy-D-glucarate-forming) (EC 4.2.1.42), encoded by QNRV01000009_1_65.
- ATP + Glycerate → H+ + ADP + 2-Phospho-D-glycerate in the cytosol. ATP:(R)-glycerate 2-phosphotransferase (EC 2.7.1.165), encoded by QNRV01000036_1_12.

GDP-D-glycero-alpha-D-manno-heptose biosynthesis
- Sedoheptulose7-phosphate ⇌ D-Glycero-D-manno-heptose7-phosphate in the cytosol. D-glycero-beta-D-manno-heptose-7-phosphate aldose-ketose-isomerase (EC 5.3.1.28), encoded by QNRV01000013_1_23.

L-threonine degradation I
- CoA + 2-Oxobutyrate → Formate + Propionyl-CoA in the cytosol. propanoyl-CoA:formate C-propanoyltransferase (EC 2.3.1.-, 2.3.1.54), encoded by QNRV01000023_1_6.
- H2O + 2-iminiopropanoate → NH3 + Pyruvate in the cytosol. 2-iminopropanoate deaminase (EC 3.5.99.10), no gene assigned.

fluoroacetate and fluorothreonine biosynthesis
- H2O + NAD + Fluoroacetaldehyde ⇌ 2 H+ + NADH + HFA in the cytosol. fluoroacetaldehyde:NAD+ oxidoreductase (EC 1.2.1.69), encoded by QNRV01000001_1_62 or QNRV01000014_1_13 or QNRV01000023_1_28.

cyanate degradation
- 2 H+ + Carbamate ⇌ NH3 + CO2 in the cytosol. carbamate hydro-lyase (EC 3.5.1.110, 4.2.1.104), no gene assigned.

cyanuric acid degradation II
- 2 H+ + Carbamate ⇌ NH3 + CO2 in the cytosol. carbamate hydro-lyase (EC 3.5.1.110, 4.2.1.104), no gene assigned.

cyanuric acid degradation I
- 2 H+ + Carbamate ⇌ NH3 + CO2 in the cytosol. carbamate hydro-lyase (EC 3.5.1.110, 4.2.1.104), no gene assigned.

uracil degradation III
- 2 H+ + Carbamate ⇌ NH3 + CO2 in the cytosol. carbamate hydro-lyase (EC 3.5.1.110, 4.2.1.104), no gene assigned.

putrescine degradation II
- H2O + NADP + gamma-glutamyl-gamma-butyraldehyde → 2 H+ + NADPH + gamma-Glutamyl-GABA in the cytosol. gamma-glutamyl-gamma aminobutyric acid dehydrogenase (EC 1.2.1.99), encoded by QNRV01000001_1_62 or QNRV01000014_1_13 or QNRV01000023_1_28.

candicidin biosynthesis
- Acetyl-CoA + carboxybiotin → Malonyl-CoA + BIOT in the cytosol. Acetyl-CoA carbon-dioxide ligase (EC 2.1.3.15), encoded by QNRV01000007_1_40 and QNRV01000011_1_25.
- Acetyl-CoA + Carboxybiotin-carboxyl-carrier protein → Malonyl-CoA + Holo-[carboxylase] in the cytosol. Acetyl-CoA:carbon-dioxide ligase (ADP-forming) (EC 2.1.3.15), encoded by QNRV01000007_1_40 and QNRV01000011_1_25.

bryostatin biosynthesis
- Malonyl-CoA + ACP → CoA + Malonyl-acyl-carrierprotein- in the cytosol. Malonyl-CoA:[acyl-carrier-protein] S-malonyltransferase (EC 2.3.1.85, 2.3.1.86), encoded by QNRV01000002_1_2 or QNRV01000004_1_20 or QNRV01000006_1_3 or QNRV01000006_1_4 or QNRV01000015_1_13 or QNRV01000027_1_21 or QNRV01000027_1_22 or QNRV01000045_1_9.

pederin biosynthesis
- Malonyl-CoA + ACP → CoA + Malonyl-acyl-carrierprotein- in the cytosol. Malonyl-CoA:[acyl-carrier-protein] S-malonyltransferase (EC 2.3.1.85, 2.3.1.86), encoded by QNRV01000002_1_2 or QNRV01000004_1_20 or QNRV01000006_1_3 or QNRV01000006_1_4 or QNRV01000015_1_13 or QNRV01000027_1_21 or QNRV01000027_1_22 or QNRV01000045_1_9.

PWY-8438
- Malonyl-CoA + ACP → CoA + Malonyl-acyl-carrierprotein- in the cytosol. Malonyl-CoA:[acyl-carrier-protein] S-malonyltransferase (EC 2.3.1.85, 2.3.1.86), encoded by QNRV01000002_1_2 or QNRV01000004_1_20 or QNRV01000006_1_3 or QNRV01000006_1_4 or QNRV01000015_1_13 or QNRV01000027_1_21 or QNRV01000027_1_22 or QNRV01000045_1_9.

MQL6-NADH-OXIDO
- H+ + NADH + Menaquinone 7 → NAD + mql7 in the cytosol. quinone reductase (EC 7.1.1.2), encoded by QNRV01000005_1_87.
- H+ + NADH + 2-Demethylmenaquinone 8 → NAD + 2-Demethylmenaquinol 8 in the cytosol. quinone reductase (EC 7.1.1.2), encoded by QNRV01000005_1_87.

L-glutamate biosynthesis V
- 2 H+ + 2-Oxoglutarate + L-Glutamine + 2 Reducedferredoxin → 2 L-Glutamate + 2 Oxidizedferredoxin in the cytosol. L-Glutamate:ferredoxin oxidoreductase (transaminating) (EC 1.4.7.1), encoded by QNRV01000011_1_46.

PWY1ZNC-1
- 6 H+ + Sulfite + 6 Reducedferredoxin → 3 H2O + H2S + 6 Oxidizedferredoxin in the cytosol. sulphite reductase (EC 1.8.7.1), encoded by QNRV01000017_1_40.

assimilatory sulfate reduction II
- 6 H+ + Sulfite + 6 Reducedferredoxin → 3 H2O + H2S + 6 Oxidizedferredoxin in the cytosol. sulphite reductase (EC 1.8.7.1), encoded by QNRV01000017_1_40.

biotin biosynthesis from 8-amino-7-oxononanoate II
- 2 S-Adenosyl-L-methionine + S + 2 Reducedferredoxin + Dethiobiotin → 2 L-Methionine + 2 5'-Deoxyadenosine + BIOT + 2 Oxidizedferredoxin in the cytosol. Dethiobiotin:sulfur sulfurtransferase (EC 2.8.1.6), encoded by QNRV01000015_1_34.

biotin biosynthesis from 8-amino-7-oxononanoate III
- 2 S-Adenosyl-L-methionine + S + 2 Reducedferredoxin + Dethiobiotin → 2 L-Methionine + 2 5'-Deoxyadenosine + BIOT + 2 Oxidizedferredoxin in the cytosol. Dethiobiotin:sulfur sulfurtransferase (EC 2.8.1.6), encoded by QNRV01000015_1_34.

biotin biosynthesis from 8-amino-7-oxononanoate I
- 2 S-Adenosyl-L-methionine + S + 2 Reducedferredoxin + Dethiobiotin → 2 L-Methionine + 2 5'-Deoxyadenosine + BIOT + 2 Oxidizedferredoxin in the cytosol. Dethiobiotin:sulfur sulfurtransferase (EC 2.8.1.6), encoded by QNRV01000015_1_34.

photosynthesis light reactions
- H+ + NADP + 2 Reducedferredoxin → NADPH + 2 Oxidizedferredoxin in the cytosol. Ferredoxin:NADP+ oxidoreductase (EC 1.18.1.2), encoded by QNRV01000041_1_7.

NADPH to cytochrome c oxidase via plastocyanin
- H+ + NADP + 2 Reducedferredoxin → NADPH + 2 Oxidizedferredoxin in the cytosol. Ferredoxin:NADP+ oxidoreductase (EC 1.18.1.2), encoded by QNRV01000041_1_7.

NADH to cytochrome bo oxidase electron transfer II
- H+ + NADH + Q → NAD + QH2 in the cytosol. NADH:ubiquinone oxidoreductase (EC 7.1.1.2), encoded by QNRV01000005_1_87.
- 5 H+ [cytosol] + O2 [cytosol] + 2 Ubiquinol-8 [cytosol] → 2 H2O [cytosol] + 5 H+ [extracellular space] + 2 Ubiquinone-8 [cytosol]. ubiquinol oxidase (H+-transporting) (EC 7.1.1.3), encoded by QNRV01000002_1_114 and QNRV01000002_1_115.

NADH to cytochrome bd oxidase electron transfer II
- H+ + NADH + Q → NAD + QH2 in the cytosol. NADH:ubiquinone oxidoreductase (EC 7.1.1.2), encoded by QNRV01000005_1_87.
- 4 H+ [cytosol] + O2 [cytosol] + 2 Ubiquinol-8 [cytosol] → 2 H2O [cytosol] + 4 H+ [extracellular space] + 2 Ubiquinone-8 [cytosol]. ubiquinol oxidase (EC 7.1.1.7), encoded by QNRV01000002_1_114 and QNRV01000002_1_115.

nitrate reduction VIIIb (dissimilatory)
- H+ + NADH + Q → NAD + QH2 in the cytosol. NADH:ubiquinone oxidoreductase (EC 7.1.1.2), encoded by QNRV01000005_1_87.

L-selenocysteine biosynthesis I (bacteria)
- ATP + L-Serine + tRNA(Ser) ⇌ PPi + 2 H+ + AMP + L-Seryl-tRNA(Ser) in the cytosol. L-Serine:tRNA(Ser) ligase (AMP-forming) (EC 6.1.1.11), encoded by QNRV01000006_1_93.

queuosine biosynthesis
- Base Q + tRNA guanine ⇌ H+ + Guanine + tRNA queuine in the cytosol. tRNA-guanine:queuine tRNA-ribosyltransferase (EC 2.4.2.29), encoded by QNRV01000003_1_17.

queuosine biosynthesis II (queuine salvage)
- Base Q + tRNA guanine ⇌ H+ + Guanine + tRNA queuine in the cytosol. tRNA-guanine:queuine tRNA-ribosyltransferase (EC 2.4.2.29), encoded by QNRV01000003_1_17.

queuosine biosynthesis III (queuosine salvage)
- Base Q + tRNA guanine ⇌ H+ + Guanine + tRNA queuine in the cytosol. tRNA-guanine:queuine tRNA-ribosyltransferase (EC 2.4.2.29), encoded by QNRV01000003_1_17.

lactate fermentation to acetate, CO2 and hydrogen (Desulfovibrionales)
- H2 + 2 Ferricytochrome c3 → 2 H+ + 2 Ferrocytochrome c3 in the cytosol. Hydrogen:ferricytochrome-c3 oxidoreductase (EC 1.12.2.1), encoded by (QNRV01000002_1_4 or QNRV01000017_1_50 or QNRV01000039_1_4) and QNRV01000039_1_5.

cardiolipin biosynthesis I
- 2 Phosphatidylglycerol ⇌ Glycerol + Cardiolipin in the cytosol. cardiolipin synthase (EC 2.7.8.41), encoded by QNRV01000002_1_141.

beta myrcene degradation
- H2O + NAD + Geranial ⇌ 2 H+ + NADH + Geranic acid in the cytosol. rxn07875 (EC 1.2.1.86), encoded by QNRV01000001_1_62 or QNRV01000014_1_13 or QNRV01000023_1_28.

D-glucarate degradation I
- ATP + Glycerate → H+ + ADP + 2-Phospho-D-glycerate in the cytosol. ATP:(R)-glycerate 2-phosphotransferase (EC 2.7.1.165), encoded by QNRV01000036_1_12.

glycolate and glyoxylate degradation I
- ATP + Glycerate → H+ + ADP + 2-Phospho-D-glycerate in the cytosol. ATP:(R)-glycerate 2-phosphotransferase (EC 2.7.1.165), encoded by QNRV01000036_1_12.

2-deoxy-D-ribose degradation II
- ATP + Glycerate → H+ + ADP + 2-Phospho-D-glycerate in the cytosol. ATP:(R)-glycerate 2-phosphotransferase (EC 2.7.1.165), encoded by QNRV01000036_1_12.

2-O-alpha-mannosyl-D-glycerate degradation
- ATP + Glycerate → H+ + ADP + 2-Phospho-D-glycerate in the cytosol. ATP:(R)-glycerate 2-phosphotransferase (EC 2.7.1.165), encoded by QNRV01000036_1_12.

creatinine degradation III
- H+ + Acetyl-CoA + Malonyl-acyl-carrierprotein- → CO2 + CoA + Acetoacetyl-ACP in the cytosol. beta-ketoacyl-ACP synthase (2) (EC 2.3.1.180), encoded by QNRV01000004_1_21.

malonate degradation I (biotin-independent)
- H+ + Malonyl-acyl-carrierprotein- → CO2 + Acetyl-ACP in the cytosol. malonyl-[acyl-carrier-protein] carboxy-lyase (EC 4.1.1.87), encoded by QNRV01000003_1_61 or QNRV01000003_1_62.
- Acetyl-ACP + Malonate ⇌ Acetate + Malonyl-acyl-carrierprotein- in the cytosol. acetyl-[acyl-carrier-protein]: malonateS-[acyl-carrier-protein]transferase (EC 2.3.1.187), encoded by QNRV01000003_1_64.

octaprenyl diphosphate biosynthesis
- 5 Isopentenyldiphosphate + Farnesyldiphosphate → 5 PPi + 5 H+ + Farnesylfarnesylgeraniol in the cytosol. (2E,6E)-farnesyl-diphosphate:isopentenyl-diphosphate farnesyltranstransferase (adding 5 isopentenyl units) (EC 2.5.1.90), encoded by QNRV01000003_1_81.

all-trans-decaprenyl diphosphate biosynthesis
- 7 Isopentenyldiphosphate + Farnesyldiphosphate → 7 PPi + 7 H+ + all trans Decaprenyl diphosphate in the cytosol. (2E,6E)-farnesyl-diphosphate:isopentenyl-diphosphate farnesyltranstransferase (adding 7 isopentenyl units) (EC 2.5.1.91), encoded by QNRV01000003_1_81.

L-malate degradation I
- H+ + L-Malate → CO2 + L-Lactate in the cytosol. malolactic enzyme (EC 4.1.1.101), encoded by QNRV01000071_1_1.

pyruvate to cytochrome bd oxidase electron transfer
- 4 H+ [cytosol] + O2 [cytosol] + 2 Ubiquinol-8 [cytosol] → 2 H2O [cytosol] + 4 H+ [extracellular space] + 2 Ubiquinone-8 [cytosol]. ubiquinol oxidase (EC 7.1.1.7), encoded by QNRV01000002_1_114 and QNRV01000002_1_115.

taurine biosynthesis II
- ATP + L-Cysteine + 4-phosphopantothenate → PPi + 2 H+ + AMP + (R)-4'-Phosphopantothenoyl-L-cysteine in the cytosol. (R)-4'-Phosphopantothenate:L-cysteine ligase (EC 6.3.2.5), encoded by QNRV01000006_1_65.

4-toluenecarboxylate degradation
- H+ + NADH + O2 + phenazine-1-carboxylic acid ⇌ H2O + NAD + CO2 + 1-hydroxyphenazine in the cytosol. 1-hydroxyphenazine synthase (EC 4.1.3.34), encoded by (QNRV01000031_1_8 and QNRV01000031_1_9) or QNRV01000015_1_22.

L-carnitine degradation I
- H+ + NADH + O2 + phenazine-1-carboxylic acid ⇌ H2O + NAD + CO2 + 1-hydroxyphenazine in the cytosol. 1-hydroxyphenazine synthase (EC 4.1.3.34), encoded by (QNRV01000031_1_8 and QNRV01000031_1_9) or QNRV01000015_1_22.

citrate lyase activation
- H+ + NADH + O2 + phenazine-1-carboxylic acid ⇌ H2O + NAD + CO2 + 1-hydroxyphenazine in the cytosol. 1-hydroxyphenazine synthase (EC 4.1.3.34), encoded by (QNRV01000031_1_8 and QNRV01000031_1_9) or QNRV01000015_1_22.

L-ascorbate biosynthesis VI (engineered pathway)
- NADP + L-Sorbosonate ⇌ H+ + NADPH + 2,5-diketo-D-gluconate in the cytosol. 2-dehydro-L-idonate:NADP+ 5-oxidoreductase (EC 1.1.1.346), encoded by QNRV01000016_1_46.

malonate degradation II (biotin-dependent)
- Acetyl-ACP + Malonate ⇌ Acetate + Malonyl-acyl-carrierprotein- in the cytosol. acetyl-[acyl-carrier-protein]: malonateS-[acyl-carrier-protein]transferase (EC 2.3.1.187), encoded by QNRV01000003_1_64.

dimethylsulfoniopropanoate biosynthesis III (algae and phytoplankton)
- L-Methionine + 2-Oxo acid ⇌ H+ + 4-methylthio 2-oxobutyrate + L-Amino acid in the cytosol. L-methionine:2-oxo-acid aminotransferase (EC 2.6.1.88), encoded by QNRV01000001_1_105 or QNRV01000043_1_11.

cellulose biosynthesis
- UDP-glucose → UDP + Cellulose in the cytosol. UDP-glucose:1,4-beta-D-glucan 4-beta-D-glucosyltransferase (EC 2.4.1.12), encoded by QNRV01000029_1_12 or QNRV01000029_1_15.

L-lysine biosynthesis V
- L-Glutamate + C-terminal-L-glutamyl-gamma-L-alpha-aminoadipate semialdehyde(2-) ⇌ 2-Oxoglutarate + C-terminal-gamma-L-glutamyl-L-lysine group in the cytosol. LysW-gamma-L-lysine:2-oxoglutarate 6-aminotransferase (EC 2.6.1.118), encoded by QNRV01000001_1_60.

NADH repair (prokaryotes)
- ADP + (6S)-6-beta-Hydroxy-1,4,5,6-tetrahydronicotinamide-adenine dinucleotide 2'-phosphate → Phosphate + 3 H+ + AMP + NADPH in the cytosol. ADP-dependent NAD(P)H-hydrate dehydratase (EC 4.2.1.136), encoded by QNRV01000027_1_11.
- ADP + (6S)-6-beta-Hydroxy-1,4,5,6-tetrahydronicotinamide-adenine dinucleotide → Phosphate + 2 H+ + NADH + AMP in the cytosol. ADP-dependent NAD(P)H-hydrate dehydratase (EC 4.2.1.136), encoded by QNRV01000027_1_11.

NADPH repair (prokaryotes)
- ADP + (6S)-6-beta-Hydroxy-1,4,5,6-tetrahydronicotinamide-adenine dinucleotide 2'-phosphate → Phosphate + 3 H+ + AMP + NADPH in the cytosol. ADP-dependent NAD(P)H-hydrate dehydratase (EC 4.2.1.136), encoded by QNRV01000027_1_11.
- ADP + (6S)-6-beta-Hydroxy-1,4,5,6-tetrahydronicotinamide-adenine dinucleotide → Phosphate + 2 H+ + NADH + AMP in the cytosol. ADP-dependent NAD(P)H-hydrate dehydratase (EC 4.2.1.136), encoded by QNRV01000027_1_11.

[2Fe-2S] iron-sulfur cluster biosynthesis
- L-Cysteine + a [ThiI sulfur-carrier protein]-L-cysteine → L-Alanine + a ThiI persulfide in the cytosol. RXN-9787 (EC 2.8.1.7), encoded by QNRV01000035_1_6.
- 2 Reducedferredoxin + a ThiI persulfide + Adenylated-ThiS-Proteins → AMP + 2 Oxidizedferredoxin + a [ThiI sulfur-carrier protein]-L-cysteine + C-terminal Gly-NH-CH(2)-C(O)SH residue in the cytosol. RXN-9788 (EC 2.8.1.7), encoded by QNRV01000035_1_6.

tRNA-uridine 2-thiolation and selenation (bacteria)
- L-Cysteine + a [ThiI sulfur-carrier protein]-L-cysteine → L-Alanine + a ThiI persulfide in the cytosol. RXN-9787 (EC 2.8.1.7), encoded by QNRV01000035_1_6.
- 2 Reducedferredoxin + a ThiI persulfide + Adenylated-ThiS-Proteins → AMP + 2 Oxidizedferredoxin + a [ThiI sulfur-carrier protein]-L-cysteine + C-terminal Gly-NH-CH(2)-C(O)SH residue in the cytosol. RXN-9788 (EC 2.8.1.7), encoded by QNRV01000035_1_6.

bis(guanylyl molybdopterin) cofactor sulfurylation
- L-Cysteine + a [ThiI sulfur-carrier protein]-L-cysteine → L-Alanine + a ThiI persulfide in the cytosol. RXN-9787 (EC 2.8.1.7), encoded by QNRV01000035_1_6.
- 2 Reducedferredoxin + a ThiI persulfide + Adenylated-ThiS-Proteins → AMP + 2 Oxidizedferredoxin + a [ThiI sulfur-carrier protein]-L-cysteine + C-terminal Gly-NH-CH(2)-C(O)SH residue in the cytosol. RXN-9788 (EC 2.8.1.7), encoded by QNRV01000035_1_6.

cytidylyl molybdenum cofactor sulfurylation
- L-Cysteine + a [ThiI sulfur-carrier protein]-L-cysteine → L-Alanine + a ThiI persulfide in the cytosol. RXN-9787 (EC 2.8.1.7), encoded by QNRV01000035_1_6.
- 2 Reducedferredoxin + a ThiI persulfide + Adenylated-ThiS-Proteins → AMP + 2 Oxidizedferredoxin + a [ThiI sulfur-carrier protein]-L-cysteine + C-terminal Gly-NH-CH(2)-C(O)SH residue in the cytosol. RXN-9788 (EC 2.8.1.7), encoded by QNRV01000035_1_6.

L-alanine biosynthesis III
- L-Cysteine + a [ThiI sulfur-carrier protein]-L-cysteine → L-Alanine + a ThiI persulfide in the cytosol. RXN-9787 (EC 2.8.1.7), encoded by QNRV01000035_1_6.
- 2 Reducedferredoxin + a ThiI persulfide + Adenylated-ThiS-Proteins → AMP + 2 Oxidizedferredoxin + a [ThiI sulfur-carrier protein]-L-cysteine + C-terminal Gly-NH-CH(2)-C(O)SH residue in the cytosol. RXN-9788 (EC 2.8.1.7), encoded by QNRV01000035_1_6.

INULIN-DEGRADATION
- H2O [cytosol] + ATP [cytosol] + (2,1-beta-D-fructan) [extracellular space] → Phosphate [cytosol] + H+ [cytosol] + ADP [cytosol] + (2,1-beta-D-fructan) [cytosol]. TRANS-RXNAVI-26732.ce.brachyexp.NYSTOSE_NYSTOSE, encoded by QNRV01000014_1_39.

phosphatidylinositol biosynthesis I (bacteria)
- H2O + D-glucose-6-phosphate → Phosphate + L-Inositol in the cytosol. myo-Inositol Synthesis (EC 3.1.3.25), encoded by QNRV01000012_1_5.

di-myo-inositol phosphate biosynthesis
- H2O + D-glucose-6-phosphate → Phosphate + L-Inositol in the cytosol. myo-Inositol Synthesis (EC 3.1.3.25), encoded by QNRV01000012_1_5.

mycothiol biosynthesis
- H2O + D-glucose-6-phosphate → Phosphate + L-Inositol in the cytosol. myo-Inositol Synthesis (EC 3.1.3.25), encoded by QNRV01000012_1_5.

5,6-dimethylbenzimidazole biosynthesis II (anaerobic)
- NADH + S-Adenosyl-L-methionine + AIR → Phosphate + H+ + NH3 + NAD + Formate + L-Methionine + 5'-Deoxyadenosine + 5-hydroxybenzimidazole in the cytosol. 5-hydroxybenzimidazole synthase (EC 4.1.99.23), encoded by QNRV01000022_1_22.

PWY-8095
- NADH + S-Adenosyl-L-methionine + AIR → Phosphate + H+ + NH3 + NAD + Formate + L-Methionine + 5'-Deoxyadenosine + 5-hydroxybenzimidazole in the cytosol. 5-hydroxybenzimidazole synthase (EC 4.1.99.23), encoded by QNRV01000022_1_22.

PWY-8096
- NADH + S-Adenosyl-L-methionine + AIR → Phosphate + H+ + NH3 + NAD + Formate + L-Methionine + 5'-Deoxyadenosine + 5-hydroxybenzimidazole in the cytosol. 5-hydroxybenzimidazole synthase (EC 4.1.99.23), encoded by QNRV01000022_1_22.

PWY-8097
- NADH + S-Adenosyl-L-methionine + AIR → Phosphate + H+ + NH3 + NAD + Formate + L-Methionine + 5'-Deoxyadenosine + 5-hydroxybenzimidazole in the cytosol. 5-hydroxybenzimidazole synthase (EC 4.1.99.23), encoded by QNRV01000022_1_22.

PWY-8431
- H2O + 2-iminiopropanoate → NH3 + Pyruvate in the cytosol. 2-iminopropanoate deaminase (EC 3.5.99.10), no gene assigned.

D-serine degradation
- H2O + 2-iminiopropanoate → NH3 + Pyruvate in the cytosol. 2-iminopropanoate deaminase (EC 3.5.99.10), no gene assigned.

L-serine degradation
- H2O + 2-iminiopropanoate → NH3 + Pyruvate in the cytosol. 2-iminopropanoate deaminase (EC 3.5.99.10), no gene assigned.

L-tryptophan degradation II (via pyruvate)
- H2O + 2-iminiopropanoate → NH3 + Pyruvate in the cytosol. 2-iminopropanoate deaminase (EC 3.5.99.10), no gene assigned.

pyruvate to cytochrome bo oxidase electron transfer
- 5 H+ [cytosol] + O2 [cytosol] + 2 Ubiquinol-8 [cytosol] → 2 H2O [cytosol] + 5 H+ [extracellular space] + 2 Ubiquinone-8 [cytosol]. ubiquinol oxidase (H+-transporting) (EC 7.1.1.3), encoded by QNRV01000002_1_114 and QNRV01000002_1_115.

D-lactate to cytochrome bo oxidase electron transfer
- 5 H+ [cytosol] + O2 [cytosol] + 2 Ubiquinol-8 [cytosol] → 2 H2O [cytosol] + 5 H+ [extracellular space] + 2 Ubiquinone-8 [cytosol]. ubiquinol oxidase (H+-transporting) (EC 7.1.1.3), encoded by QNRV01000002_1_114 and QNRV01000002_1_115.